phaeogem Ectocarpus sp3 FEMALE: mannitol cycle
Organism: Ectocarpus
4 reactions and 9 genes.

- NAD+ + D-mannitol => keto-D-fructose + NADH + H+ in the cytosol. D-Mannitol:NAD+ 2-oxidoreductase, encoded by (Ecto_sp3_F_contig4870_12285_1) or (Ecto_sp3_F_contig193_5634_1).
- keto-D-fructose => β-D-fructofuranose in the cytosol. RXN-14515, no gene assigned.
- β-D-fructofuranose + ATP => H+ + β-D-fructofuranose 6-phosphate + ADP in the cytosol. ATP:D-fructose 6-phosphotransferase, encoded by (Ecto_sp3_F_contig3909_10622_1) or (Ecto_sp3_F_contig7681_15841_1) or (Ecto_sp3_F_contig7681_15841_1 and Ecto_sp3_F_contig51091_12656_1) or (Ecto_sp3_F_contig5287_12923_1) or (Ecto_sp3_F_contig1628_4250_1).
- D-mannitol 1-phosphate + NAD+ <=> H+ + β-D-fructofuranose 6-phosphate + NADH in the cytosol. D-Mannitol-1-phosphate:NAD+ 5-oxidoreductase, encoded by Ecto_sp3_F_contig3145_9159_1 and Ecto_sp3_F_contig135_2636_1.

Genes: Ecto_sp3_F_contig3909_10622_1, Ecto_sp3_F_contig7681_15841_1, Ecto_sp3_F_contig51091_12656_1, Ecto_sp3_F_contig5287_12923_1, Ecto_sp3_F_contig1628_4250_1, Ecto_sp3_F_contig4870_12285_1, Ecto_sp3_F_contig193_5634_1, Ecto_sp3_F_contig3145_9159_1, Ecto_sp3_F_contig135_2636_1